RA8 (SystemsBioinformatics/pub-data): methylaspartate cycle
Organism: Pseudomonas putida KT2440
8 reactions and 12 genes.

1. succinyl-CoA synthetase;succinyl-CoA synthetase (ADP-forming);succinyl-CoA ligase;succinate-CoA ligase;Succinyl-CoA ligase (SUCCCOASYN-RXN), EC 6.2.1.5
   ATP + CoA + succinate ⇌ ADP + phosphate + succinyl-CoA  (system)
   Genes: PP_4185 or PP_4186

2. malate synthase A;malate synthase G (MALSYN-RXN), EC 2.3.3.9
   acetyl-CoA + glyoxylate + H2O → CoA + (S)-malate + H+  (system)
   Genes: PP_0356

3. malate dehydrogenase;malate dehydrogenase (NAD);malate dehydrogenase (NAD-linked) (MALATE-DEH-RXN), EC 1.1.1.37
   (S)-malate + NAD+ ⇌ NADH + oxaloacetate + H+  (system)
   Genes: PP_0654

4. citrate synthase; (CITSYN-RXN), EC 2.3.3.16, 2.3.3.1
   acetyl-CoA + oxaloacetate + H2O → citrate + CoA + H+  (system)
   Genes: PP_4194

5. aconitase;citrate hydro-lyase (cis-aconitate-forming);aconitate hydratase;citrate dehydratase;Cytoplasmic aconitate hydratase (ACONITATEDEHYDR-RXN)
   citrate ⇌ cis-aconitate + H2O  (system)
   Genes: PP_2112 or PP_2336 or PP_2339

6. aconitate hydratase;D-threo-isocitrate hydro-lyase (cis-aconitate-forming);aconitase (ACONITATEHYDR-RXN)
   cis-aconitate + H2O ⇌ D-threo-isocitrate  (system)
   Genes: PP_2112 or PP_2336 or PP_2339

7. isocitrate dehydrogenase;NADP-dependent isocitrate dehydrogenase;NADP+-dependent isocitrate dehydrogenase (ISOCITDEH-RXN), EC 1.1.1.42
   NADP+ + D-threo-isocitrate ⇌ 2-oxoglutarate + CO2 + NADPH  (system)
   Genes: PP_4012

8. fumarase;fumarase B;fumarate hydratase;fumarase C;;fumarase A (FUMHYDR-RXN), EC 4.2.1.2
   (S)-malate ⇌ fumarate + H2O  (system)
   Genes: PP_0897 or PP_0944 or PP_1755